Reactions with no subsystem in Salmonella schwarzengrund (strain CVM19633) (part 5 of 6)
Subsystem of Path2Models BMID000000141821, a genome-scale metabolic model of Salmonella schwarzengrund (strain CVM19633). It holds 889 reactions and 580 genes.

581. MNXR22552_i, EC 1.1.1.-
   NADH(2-) + CO(2) + D-ribulose 5-phosphate(2-) <-> 6-phosphonatooxy-D-gluconate + NAD(+)  (intracellular)

582. 4-(phosphonooxy)threonine:NAD oxidoreductase (MNXR16307_i), EC 1.1.1.262
   NADH(2-) + 3-ammonio-2-oxopropyl phosphate(1-) + CO(2) <-> 4-(phosphonooxy)-L-threonine + NAD(+)  (intracellular)
   Genes: MetaCyc_GH9O_115_MONOMER or MetaCyc_GH9O_201_MONOMER

583. MNXR61444_i, EC 1.1.1.211, 1.1.1.35
   H(+) + NADH(2-) + 3-oxo-fatty acyl-CoA(4-) <-> a (3S)-3-hydroxyacyl-CoA + NAD(+)  (intracellular)
   Genes: MetaCyc_GH9O_4929_MONOMER

584. MNXR20333_i, EC 4.2.1.17, 4.2.1.74
   H2O + a trans-2-enoyl-CoA <-> a (3S)-3-hydroxyacyl-CoA  (intracellular)
   Genes: MetaCyc_GH9O_577_MONOMER

585. MNXR20609_i, EC 5.1.2.3
   a (3R)-3-hydroxyacyl-CoA <-> a (3S)-3-hydroxyacyl-CoA  (intracellular)
   Genes: MetaCyc_GH9O_4929_MONOMER

586. MNXR22918_i, EC 1.8.1.4
   H(+) + NADH(2-) + an [apo BCAA dehydrogenase E2 protein] N6-lipoyl-L-lysine <-> an [apo BCAA dehydrogenase E2 protein] N6-dihydrolipoyl-L-lysine + NAD(+)  (intracellular)
   Genes: MetaCyc_GH9O_191_MONOMER

587. MNXR61473_i, EC 1.8.1.4
   H(+) + NADH(2-) + a [lipoyl-carrier protein] N6-lipoyl-L-lysine <-> a [lipoyl-carrier protein] N6-dihydrolipoyl-L-lysine + NAD(+)  (intracellular)
   Genes: MetaCyc_GH9O_191_MONOMER

588. RXN-13872
   NAD(+) <-> cyclic ADP-ribose: C15H20N5O13P2 + nicotinamide  (intracellular)

589. RXN-13873
   cyclic ADP-ribose: C15H20N5O13P2 + H2O <-> ADP-D-ribose + H(+)  (intracellular)

590. Dihydrolipoamide:NAD+ oxidoreductase (MNXR55548_i), EC 1.8.1.4
   H(+) + NADH(2-) + lipoamide <-> (R)-dihydrolipoamide + NAD(+)  (intracellular)
   Genes: MetaCyc_GH9O_191_MONOMER

591. MNXR22345_i, EC 1.1.1.35
   H(+) + NADH(2-) + 3-[(3aS,4S,5R,7aS)-5-hydroxy-7a-methyl-1-oxo-octahydro-1H-inden-4-yl]-3-oxopropanoyl-CoA <-> NAD(+) + 3-[(3aS,4S,5R,7aS)-5-hydroxy-7a-methyl-1-oxo-octahydro-1H-inden-4-yl]-3-hydroxypropanoyl-CoA  (intracellular)

592. MNXR22344_i, EC 4.2.1.-
   H2O + (2E)-3-[(3aS,4S,5R,7aS)-5-hydroxy-7a-methyl-1-oxo-octahydro-1H-inden-4-yl]prop-2-enoyl-CoA <-> 3-[(3aS,4S,5R,7aS)-5-hydroxy-7a-methyl-1-oxo-octahydro-1H-inden-4-yl]-3-hydroxypropanoyl-CoA  (intracellular)

593. acetyl-CoA:acetoin O-acetyltransferase (MNXR9077_i), EC 2.3.1.190
   H(+) + NADH(2-) + acetyl-CoA(4-) + acetaldehyde <-> CoA + acetoin + NAD(+)  (intracellular)
   Genes: MetaCyc_GH9O_845_MONOMER

594. MNXR24085_i, EC 1.14.13.1
   2 H(+) + NADH(2-) + 5-chlorosalicylate + dioxygen <-> CO(2) + H2O + 4-chlorocatechol + NAD(+)  (intracellular)
   Genes: MetaCyc_GH9O_839_MONOMER

595. MNXR24084_i, EC 1.14.13.1
   2 H(+) + NADH(2-) + 4-chlorosalicylate + dioxygen <-> CO(2) + H2O + 4-chlorocatechol + NAD(+)  (intracellular)
   Genes: MetaCyc_GH9O_839_MONOMER

596. MNXR37884_i, EC 2.3.1.41
   CO(2) + a 3-oxo-myristoyl-[acp] + holo-[acyl-carrier protein] <-> a dodecanoyl-[acp] + a malonyl-[acp]  (intracellular)

597. MNXR37883_i, EC 2.3.1.41
   CO(2) + a 3-oxo-dodecanoyl-[acp] + holo-[acyl-carrier protein] <-> a decanoyl-[acp] + a malonyl-[acp]  (intracellular)

598. MNXR37881_i, EC 2.3.1.41
   CO(2) + a 3-oxo-octanoyl-[acp] + holo-[acyl-carrier protein] <-> a malonyl-[acp] + a hexanoyl-[acp]  (intracellular)

599. MNXR37315_i, EC 2.3.1.41
   a 3-oxo-cis-Δ7-tetradecenoyl-[acp] + CO(2) + holo-[acyl-carrier protein] <-> a cis-Δ5-dodecenoyl-[acp] + a malonyl-[acp]  (intracellular)

600. MNXR24132_i, EC 1.3.1.10
   H(+) + a trans-Δ3-cis-Δ5-dodecenoyl-[acp] + NADPH <-> a cis-Δ5-dodecenoyl-[acp] + NADP(+)  (intracellular)

601. MNXR32099_i, EC 1.3.1.54
   H(+) + NADPH + precorrin-6A <-> NADP(+) + precorrin-6B  (intracellular)
   Genes: MetaCyc_GH9O_1077_MONOMER

602. nitric oxide, NADPH2:oxygen oxidoreductase (MNXR3850_i), EC 1.14.12.17
   H(+) + 2 nitrate + NADP(+) <-> 2 nitric oxide + 2 dioxygen + NADPH  (intracellular)
   Genes: MetaCyc_GH9O_371_MONOMER

603. MNXR22275_i, EC 1.7.9.-
   H2O + 2 an oxidized pseudoazurin + dinitrogen oxide <-> 2 H(+) + a reduced pseudoazurin + 2 nitric oxide  (intracellular)
   Genes: MetaCyc_GH9O_3524_MONOMER

604. MNXR62050_i, EC 1.7.2.5
   H2O + 2 ferricytochrome c + dinitrogen oxide <-> 2 H(+) + 2 a reduced c-type cytochrome + 2 nitric oxide  (intracellular)
   Genes: MetaCyc_GH9O_3523_MONOMER or MetaCyc_GH9O_3524_MONOMER

605. MNXR61999_i, EC 1.1.2.3
   (S)-lactate + 2 ferricytochrome c <-> 2 a reduced c-type cytochrome + pyruvate  (intracellular)
   Genes: MetaCyc_GH9O_4579_MONOMER

606. MNXR63083_i, EC 1.7.2.-
   3 H(+) + a reduced c-type cytochrome + nitric oxide <-> ferricytochrome c + hydroxylamine  (intracellular)

607. MNXR61914_i, EC 1.9.3.1
   2 H2O + 4 ferricytochrome c <-> 4 a reduced c-type cytochrome + dioxygen  (intracellular)

608. MNXR62554_i, EC 1.7.2.4
   H2O + 2 ferricytochrome c + dinitrogen <-> 2 H(+) + 2 a reduced c-type cytochrome + dinitrogen oxide  (intracellular)

609. MNXR61471_i, EC 1.7.2.2
   7 H(+) + nitrite + 6 a reduced c-type cytochrome <-> NH4(+) + 2 H2O + 6 ferricytochrome c  (intracellular)
   Genes: MetaCyc_GH9O_4314_MONOMER

610. MNXR62051_i, EC 1.7.2.1
   H2O + nitric oxide + ferricytochrome c <-> 2 H(+) + nitrite + a reduced c-type cytochrome  (intracellular)
   Genes: MetaCyc_GH9O_4314_MONOMER

611. MNXR62049_i, EC 1.9.6.1
   nitrite + ferricytochrome <-> nitrate + ferrocytochrome  (intracellular)
   Genes: MetaCyc_GH9O_731_MONOMER

612. MNXR24220_i, EC 1.7.2.2
   7 H(+) + nitrite + 6 a reduced cytochrome c552 <-> 6 an oxidized cytochrome c552 + NH4(+) + 2 H2O  (intracellular)
   Genes: MetaCyc_GH9O_4314_MONOMER or MetaCyc_GH9O_5266_MONOMER

613. MNXR24226_i
   H(+) + NH4(+) <-> NH4(+)  (intracellular)

614. MNXR21397_i, EC 6.3.1.-
   H(+) + diphosphate(3-) + N-acetylmuramoyl-L-alanyl-D-isoglutaminyl-N-(β-D-asparaginyl)-L-lysyl-D-alanyl-D-alanine-diphosphoundecaprenyl-N-acetylglucosamine + AMP <-> N-acetylmuramoyl-L-alanyl-D-isoglutaminyl-N-(β-D-asparatyl)-L-lysyl-D-alanyl-D-alanine-diphosphoundecaprenyl-N-acetylglucosamine + NH4(+) + ATP  (intracellular)
   Genes: MetaCyc_GH9O_4811_MONOMER

615. MNXR57681_i, EC 3.5.1.-, 3.5.1.19
   pyrazinecarboxamide + H2O <-> pyrazine-2-carboxylate + NH4(+)  (intracellular)
   Genes: MetaCyc_GH9O_2048_MONOMER

616. MNXR37222_i, EC 2.5.1.61
   4 H(+) + H2O + 4 porphobilinogen(1-) <-> 4 H(+) + 4 NH4(+) + hydroxymethylbilane  (intracellular)
   Genes: MetaCyc_GH9O_4876_MONOMER

617. MNXR32575_i, EC 4.2.1.75
   H2O + uroporphyrinogen III(8-) <-> hydroxymethylbilane  (intracellular)
   Genes: MetaCyc_GH9O_4875_MONOMER

618. MNXR24109_i, EC 3.5.4.-
   H2O + [tRNAArg2]-adenosine34 <-> NH4(+) + [tRNAArg2]-inosine34  (intracellular)
   Genes: MetaCyc_GH9O_356_MONOMER

619. MNXR63351_i
   2 H(+) + H2O + dioxygen + 4-Imidazolone-5-propanoate <-> NH4(+) + formate + 4-oxoglutaramate  (intracellular)

620. MNXR37985_i
   H2O + 4-deoxy-4-formamido-α-L-arabinopyranosyl ditrans,octacis-undecaprenyl phosphate <-> 4-amino-4-deoxy-alpha-L-arabinopyranosyl ditrans,octacis-undecaprenyl phosphate + formate  (intracellular)

621. MNXR63857_i, EC 2.4.2.43
   2 4-amino-4-deoxy-alpha-L-arabinopyranosyl ditrans,octacis-undecaprenyl phosphate + Kdo2-lipid A(6-) <-> (beta-L-Ara4N)2-(KDO)2-lipid A(2-) + 2 ditrans,octacis-undecaprenyl phosphate  (intracellular)
   Genes: MetaCyc_GH9O_678_MONOMER

622. MNXR63867_i, EC 2.7.8.30
   UDP + 4-deoxy-4-formamido-α-L-arabinopyranosyl ditrans,octacis-undecaprenyl phosphate <-> UDP-4-deoxy-4-formamido-beta-L-arabinose + ditrans,octacis-undecaprenyl phosphate  (intracellular)
   Genes: MetaCyc_GH9O_681_MONOMER

623. glycinamide ribonucleotide transformylase (MNXR2552_i), EC 2.1.2.-
   H(+) + N(2)-formyl-N(1)-(5-phospho-D-ribosyl)glycinamide(2-) + ADP + phosphate <-> ATP + formate + N(1)-(5-phospho-D-ribosyl)glycinamide(1-)  (intracellular)
   Genes: MetaCyc_GH9O_442_MONOMER or MetaCyc_GH9O_1284_MONOMER

624. MNXR22864_i
   H2O + formyl-isoglutamine <-> formate + L-isoglutamine  (intracellular)

625. MNXR62898_i, EC 4.1.99.-
   H2O + octadecanal <-> H(+) + heptadecane + formate  (intracellular)

626. Octadecanal alkane-lyase (MNXR8543_i), EC 4.1.99.5
   H2O + heptadecane + formate + 2 NADP(+) <-> H(+) + octadecanal + dioxygen + 2 NADPH  (intracellular)

627. MNXR62451_i, EC 1.2.1.80
   H(+) + NADPH + a stearoyl-[acp] <-> octadecanal + NADP(+) + holo-[acyl-carrier protein]  (intracellular)

628. MNXR62885_i, EC 6.2.1.20
   diphosphate(3-) + AMP + a palmitoyl-[acp] <-> palmitate + ATP + holo-[acyl-carrier protein]  (intracellular)

629. RXN3O-1803
   a palmitoyl-[acp] + a malonyl-[acp] <-> a 3-oxo-stearoyl-[acp] + CO(2) + holo-[acyl-carrier protein]  (intracellular)

630. MNXR62886_i, EC 6.2.1.20
   stearate + ATP + holo-[acyl-carrier protein] <-> diphosphate(3-) + AMP + a stearoyl-[acp]  (intracellular)

631. MNXR24126_i
   diphosphate(3-) + AMP + a tRNA 2-thiouridine34 + a [TusE sulfur carrier protein]-L-cysteine <-> a tRNA uridine34 + a [TusE sulfur carrier protein]-S-sulfanylcysteine + ATP  (intracellular)
   Genes: MetaCyc_GH9O_2277_MONOMER

632. MNXR54932_i, EC 6.2.1.20
   ATP + laurate + holo-[acyl-carrier protein] <-> diphosphate(3-) + AMP + a dodecanoyl-[acp]  (intracellular)
   Genes: MetaCyc_GH9O_3736_MONOMER

633. MNXR63196_i, EC 6.3.4.19
   2 H(+) + diphosphate(3-) + AMP + a [tRNAIle2]-2-lysidine34 <-> a [tRNAIle2]-cytidine34 + ATP + L-lysinium(1+)  (intracellular)
   Genes: MetaCyc_GH9O_300_MONOMER

634. MNXR62640_i, EC 2.5.1.3
   2 H(+) + 2-Methyl-4-amino-5-hydroxymethylpyrimidine diphosphate + 2-(2-carboxy-4-methylthiazol-5-yl)ethyl phosphate <-> diphosphate(3-) + CO(2) + thiamine(1+) monophosphate(2-)  (intracellular)
   Genes: MetaCyc_GH9O_5142_MONOMER

635. MNXR24053_i
   CO(2) + Cl(-) + protoanemonin <-> (2-chloro-5-oxo-2,5-dihydro-2-furyl)acetate  (intracellular)

636. MNXR13050_i
   H2O + (2-chloro-5-oxo-2,5-dihydro-2-furyl)acetate <-> 2 H(+) + Cl(-) + maleylacetate  (intracellular)

637. MNXR61974_i, EC 2.5.1.18
   H(+) + 2,4-dinitrophenyl-S-glutathione + Cl(-) <-> 1-chloro-2,4-dinitrobenzene + glutathione  (intracellular)
   Genes: MetaCyc_GH9O_3912_MONOMER or MetaCyc_GH9O_4566_MONOMER

638. MNXR62674_i, EC 1.8.4.9
   3 H(+) + selenous acid + AMP + glutathione disulfide(2-) <-> 2 H(+) + adenosine 5'-phosphoselenate + 2 glutathione  (intracellular)

639. MNXR23095_i
   glutathione + intracellular S0 <-> S-sulfanylglutathionate(1-)  (intracellular)

640. MNXR37333_i
   2 H(+) + 2 S-sulfanylglutathionate(1-) <-> bisorganyltrisulfane + hydrogen sulfide  (intracellular)

641. MNXR20655_i, EC 1.8.4.-
   2 glutathione + an oxidized glutaredoxin <-> glutathione disulfide(2-) + a reduced glutaredoxin  (intracellular)

642. MNXR24028_i, EC 1.20.4.1
   H2O + arsenite(1-) + an oxidized glutaredoxin <-> a reduced glutaredoxin + arsenate(2-)  (intracellular)
   Genes: MetaCyc_GH9O_5408_MONOMER

643. MNXR37677_i, EC 2.4.2.1
   purine ribonucleoside + arsenate(2-) <-> ribose-1-arsenate + purine nucleobase  (intracellular)
   Genes: MetaCyc_GH9O_532_MONOMER or MetaCyc_GH9O_5740_MONOMER

644. RXN-14029
   a purine 2'-deoxyribonucleoside: + phosphate <-> purine nucleobase + 2-deoxy-alpha-D-ribose 1-phosphate(2-)  (intracellular)
   Genes: MetaCyc_GH9O_532_MONOMER or MetaCyc_GH9O_5740_MONOMER

645. MNXR37237_i, EC 2.4.2.1
   purine ribonucleoside + phosphate <-> alpha-D-ribose 1-phosphate(2-) + purine nucleobase  (intracellular)
   Genes: MetaCyc_GH9O_532_MONOMER or MetaCyc_GH9O_5740_MONOMER

646. R03758 (MNXR731_i), EC 1.1.1.103
   2 H(+) + L-2-amino-3-oxobutanoate <-> ammonioacetone + CO(2)  (intracellular)

647. MNXR24112_i, EC 1.2.4.1
   H(+) + pyruvate + a [pyruvate dehydrogenase E2 protein] N6-lipoyl-L-lysine <-> CO(2) + a [pyruvate dehydrogenase E2 protein] N6-S-acetyldihydrolipoyl-L-lysine  (intracellular)
   Genes: MetaCyc_GH9O_188_MONOMER or MetaCyc_GH9O_2586_MONOMER

648. MNXR62612_i
   Thiamine diphosphate + a [pyruvate dehydrogenase E2 protein] N6-S-acetyldihydrolipoyl-L-lysine <-> a [pyruvate dehydrogenase E2 protein] N6-lipoyl-L-lysine + 2-Hydroxyethyl-ThPP  (intracellular)
   Genes: MetaCyc_GH9O_188_MONOMER or MetaCyc_GH9O_2586_MONOMER

649. 2-Acetolactate pyruvate-lyase (carboxylating) (MNXR56370_i), EC 2.2.1.6
   pyruvate + 2-Hydroxyethyl-ThPP <-> H(+) + 2-acetyllactate + Thiamine diphosphate  (intracellular)
   Genes: SeSA_A0132 or SeSA_A0133 or SeSA_A4005 or SeSA_A4006 or SeSA_A4111 or SeSA_A4112

650. MNXR57101_i, EC 2.7.6.2
   H(+) + AMP + Thiamine diphosphate <-> ATP + thiamine(1+)  (intracellular)

651. MNXR5103_i, EC 2.7.1.89
   H(+) + thiamine(1+) monophosphate(2-) + ADP <-> ATP + thiamine(1+)  (intracellular)
   Genes: MetaCyc_GH9O_2311_MONOMER

652. MNXR5047_i, EC 3.1.3.2
   H2O + thiamine(1+) monophosphate(2-) <-> thiamine(1+) + phosphate  (intracellular)
   Genes: MetaCyc_GH9O_5223_MONOMER

653. MNXR9219_i, EC 2.1.1.196
   2 H(+) + S-adenosyl-L-methionine + cobalt-precorrin-7 <-> CO(2) + S-adenosyl-L-homocysteine + cobalt-precorrin-8x  (intracellular)
   Genes: MetaCyc_GH9O_1072_MONOMER

654. MNXR37818_i
   cobalt-precorrin-8x <-> cobyrinate  (intracellular)
   Genes: MetaCyc_GH9O_1070_MONOMER

655. MNXR17541_i, EC 2.1.1.-
   H(+) + S-adenosyl-L-homocysteine + cobalt-precorrin-7 <-> S-adenosyl-L-methionine + cobalt-precorrin-6B  (intracellular)
   Genes: MetaCyc_GH9O_1072_MONOMER

656. MNXR1262_i
   H(+) + cobalt-precorrin-6A + NADPH <-> cobalt-precorrin-6B + NADP(+)  (intracellular)
   Genes: MetaCyc_GH9O_1077_MONOMER

657. 5,6,7,8-tetrahydropteridine:NADP+ oxidoreductase (MNXR7654_i), EC 1.5.1.34
   H(+) + 6,7-dihydropteridine + NADPH <-> 5,6,7,8-tetrahydropteridine + NADP(+)  (intracellular)
   Genes: MetaCyc_GH9O_2979_MONOMER

658. MNXR22677_i
   H(+) + N-acetyl-L-2-aminoadipate 6-phosphate + NADPH <-> N-acetyl-L-2-aminoadipate semialdehyde + NADP(+) + phosphate  (intracellular)
   Genes: MetaCyc_GH9O_5096_MONOMER

659. MNXR37817_i, EC 2.1.1.133
   S-adenosyl-L-homocysteine + cobalt-precorrin-5A <-> S-adenosyl-L-methionine + cobalt-precorrin-4  (intracellular)
   Genes: MetaCyc_GH9O_1074_MONOMER

660. MNXR37816_i, EC 2.1.1.131
   H(+) + S-adenosyl-L-methionine + cobalt-precorrin-3 <-> S-adenosyl-L-homocysteine + cobalt-precorrin-4  (intracellular)
   Genes: MetaCyc_GH9O_1076_MONOMER

661. MNXR37815_i, EC 2.1.1.151
   H(+) + S-adenosyl-L-homocysteine + cobalt-precorrin-3 <-> S-adenosyl-L-methionine + cobalt-precorrin-2  (intracellular)
   Genes: MetaCyc_GH9O_1079_MONOMER

662. MNXR36765_i, EC 2.1.1.131
   2 H(+) + precorrin-4(8-) + S-adenosyl-L-homocysteine <-> S-adenosyl-L-methionine + precorrin-3B  (intracellular)
   Genes: MetaCyc_GH9O_1076_MONOMER

663. MNXR9218_i, EC 2.1.1.195
   2 H(+) + S-adenosyl-L-homocysteine + cobalt-precorrin-6A <-> S-adenosyl-L-methionine + cobalt-precorrin-5B  (intracellular)
   Genes: MetaCyc_GH9O_1071_MONOMER

664. MNXR9226_i, EC 3.7.1.12
   H2O + cobalt-precorrin-5A <-> H(+) + cobalt-precorrin-5B + acetaldehyde  (intracellular)
   Genes: MetaCyc_GH9O_1075_MONOMER

665. fluoroacetaldehyde:L-threonine aldehydetransferase (MNXR8202_i), EC 2.2.1.8
   4-fluoro-L-threonine zwitterion + acetaldehyde <-> L-threonine zwitterion + fluoroacetaldehyde  (intracellular)

666. MNXR63891_i, EC 4.1.2.5
   2-amino-3-hydroxybutanoic acid <-> glycine + acetaldehyde  (intracellular)
   Genes: MetaCyc_GH9O_373_MONOMER

667. MNXR22261_i, EC 1.4.3.19
   H(+) + 2-iminoacetate + hydrogen peroxide <-> glycine + dioxygen  (intracellular)

668. MNXR3652_i, EC 1.5.3.2
   H2O + N(alpha)-methyl-L-tryptophan zwitterion + dioxygen <-> hydrogen peroxide + formaldehyde + L-tryptophan zwitterion  (intracellular)
   Genes: MetaCyc_GH9O_2367_MONOMER

669. methanol:hydrogen-peroxide oxidoreductase (MNXR4427_i), EC 1.11.1.21, 1.11.1.6, 1.11.1.7
   2 H2O + formaldehyde <-> methanol + hydrogen peroxide  (intracellular)
   Genes: SeSA_A1415 or SeSA_A4324

670. MNXR37225_i, EC 3.1.1.11
   H2O + a pectin <-> methanol + a pectate  (intracellular)
   Genes: MetaCyc_GH9O_2730_MONOMER

671. MNXR22497_i, EC 3.1.1.11
   methanol + a homogalacturonan <-> methylesterified 1,4-α-D-galacturonosyl + H2O  (intracellular)
   Genes: MetaCyc_GH9O_2730_MONOMER

672. R09093 (MNXR18591_i)
   (6R)-5,10-methylenetetrahydrofolate + H2O <-> formaldehyde + (6S)-5,6,7,8-tetrahydrofolate  (intracellular)

673. L-phenylalanine,tetrahydrobiopterin:oxygen oxidoreductase(4-hydroxylating) (MNXR4244_i), EC 1.14.16.1
   5,6,7,8-tetrahydrobiopterin + dioxygen + L-phenylalanine <-> 4a-hydroxytetrahydrobiopterin + L-tyrosine zwitterion  (intracellular)

674. MNXR57578_i, EC 4.1.99.19
   2 H(+) + 2-iminoacetate + 5'-deoxyadenosine + L-methionine zwitterion + 4-methylphenol + an oxidized electron acceptor <-> S-adenosyl-L-methionine + AH2 + L-tyrosine zwitterion  (intracellular)
   Genes: MetaCyc_GH9O_5138_MONOMER

675. MNXR24277_i
   S-adenosyl-L-homocysteine + a methylated ribosomal protein L11 <-> S-adenosyl-L-methionine + a non-methylated ribosomal protein L11  (intracellular)
   Genes: MetaCyc_GH9O_4204_MONOMER

676. MNXR64212_i, EC 2.1.1.35
   H(+) + S-adenosyl-L-homocysteine + a tRNA containing 5-methyluridine54 <-> S-adenosyl-L-methionine + a tRNA uridine54  (intracellular)
   Genes: MetaCyc_GH9O_5104_MONOMER

677. MNXR57399_i, EC 2.1.1.189
   H(+) + 5-methyluracil747 in 23S rRNA + S-adenosyl-L-homocysteine <-> uracil747 in 23S rRNA + S-adenosyl-L-methionine  (intracellular)
   Genes: MetaCyc_GH9O_3669_MONOMER

678. MNXR49698_i, EC 2.1.1.-
   S-adenosyl-L-homocysteine + a methylated methyl acceptor <-> S-adenosyl-L-methionine + a demethylated methyl acceptor  (intracellular)

679. S-Adenosyl-L-methionine:unsaturated-phospholipid methyltransferase (cyclizing) (MNXR19362_i), EC 2.1.1.79
   H(+) + S-adenosyl-L-homocysteine + a phospholipid cyclopropane fatty acid <-> a phospholipid olefinic fatty acid + S-adenosyl-L-methionine  (intracellular)
   Genes: MetaCyc_GH9O_1894_MONOMER

680. MNXR19361_i, EC 2.1.1.77
   H(+) + S-adenosyl-L-homocysteine + a protein L-β-isoaspartate α-methyl ester <-> S-adenosyl-L-methionine + a [protein]-L-β-isoaspartate  (intracellular)
   Genes: MetaCyc_GH9O_3631_MONOMER

681. MNXR22215_i
   2 Fe(2+) + 2 dioxygen <-> 2 Fe(3+) + 2 superoxide  (intracellular)

682. MNXR62621_i
   H(+) + Fe(2+) + hydrogen peroxide <-> Fe(3+) + H2O + hydroxyl  (intracellular)

683. MNXR62372_i
   H(+) + 8-oxo-dGTP <-> dGTP(3-) + hydroxyl  (intracellular)

684. MNXR62371_i
   H(+) + 8-oxo-GTP <-> GTP + hydroxyl  (intracellular)

685. superoxide:superoxide oxidoreductase (MNXR4893_i), EC 1.15.1.1
   2 H(+) + 2 superoxide <-> hydrogen peroxide + dioxygen  (intracellular)
   Genes: MetaCyc_GH9O_1878_MONOMER or MetaCyc_GH9O_1888_MONOMER

686. R09996 (MNXR21517_i)
   dioxygen + dinitrogen <-> 2 nitric oxide  (intracellular)

687. MNXR20832_i, EC 1.14.13.1
   2 H(+) + NADH(2-) + 5-methylsalicylate + dioxygen <-> CO(2) + H2O + NAD(+) + 4-methylcatechol  (intracellular)
   Genes: MetaCyc_GH9O_839_MONOMER

688. MNXR63219_i
   H(+) + a 2(R)-hydroperoxy fatty acid <-> CO(2) + H2O + fatty aldehyde  (intracellular)

689. MNXR62608_i, EC 4.1.1.32
   CO(2) + phosphoenolpyruvate + IDP <-> ITP(3-) + oxaloacetate  (intracellular)
   Genes: MetaCyc_GH9O_4345_MONOMER or MetaCyc_GH9O_5094_MONOMER

690. MNXR20176_i, EC 6.3.4.15
   a biotinylated [BCCP monomer] + diphosphate(3-) + AMP <-> a [biotin-carboxyl-carrier protein monomer] + ATP + biotin  (intracellular)
   Genes: MetaCyc_GH9O_5115_MONOMER

691. MNXR63936_i, EC 1.-.-.-
   thioredoxin + biotinate sulfoxide <-> thioredoxin disulfide + H2O + biotin  (intracellular)
   Genes: MetaCyc_GH9O_4517_MONOMER

692. Biotin:apo-[propionyl-CoA:carbon-dioxide ligase (ADP-forming)] (MNXR20056_i), EC 6.3.4.10
   diphosphate(3-) + AMP + [propionyl-CoA:carbon-dioxide ligase (ADP-forming)] <-> apo-[propionyl-CoA:carbon-dioxide ligase (ADP-forming)] + ATP + biotin  (intracellular)
   Genes: MetaCyc_GH9O_5115_MONOMER

693. Biotin:apo[methylmalonyl-CoA:pyruvate carboxyltransferase] ligase (AMP-forming) (MNXR56456_i), EC 6.3.4.11, 6.3.4.9
   ATP + biotin + a calmodulin L-lysine <-> diphosphate(3-) + AMP + [3-methylcrotonoyl-CoA:carbon-dioxide ligase(ADP-forming)]  (intracellular)
   Genes: MetaCyc_GH9O_5115_MONOMER

694. MNXR20058_i, EC 6.3.4.9
   diphosphate(3-) + AMP + [methylmalonyl-CoA:pyruvate carboxytransferase] <-> a apo-[methylmalonyl-CoA:pyruvate carboxytransferase] + ATP + biotin  (intracellular)
   Genes: MetaCyc_GH9O_5115_MONOMER

695. Acid:CoA ligase (AMP-forming) (MNXR26520_i), EC 6.2.1.2
   diphosphate(3-) + AMP + acyl-CoA <-> CoA + ATP + fatty acid anion  (intracellular)
   Genes: MetaCyc_GH9O_1981_MONOMER

696. Acyl phosphate phosphohydrolase (MNXR6741_i), EC 3.6.1.7
   H(+) + fatty acid anion + phosphate <-> acyl monophosphate + H2O  (intracellular)
   Genes: MetaCyc_GH9O_2470_MONOMER

697. Acyl-CoA hydrolase (MNXR10704_i), EC 3.1.2.18, 3.1.2.19, 3.1.2.20
   H2O + acyl-CoA <-> H(+) + CoA + fatty acid anion  (intracellular)
   Genes: MetaCyc_GH9O_3103_MONOMER

698. MNXR63924_i, EC 2.4.1.-
   2 H(+) + diphosphate(3-) + AMP + glutamyl-queuosine at position 34 of a tRNAAsp <-> ATP + L-glutamate + queuosine at position 34 of a tRNAAsp  (intracellular)
   Genes: MetaCyc_GH9O_235_MONOMER

699. MNXR62071_i, EC 2.7.7.19
   ATP + messenger RNA <-> diphosphate(3-) + messenger RNA  (intracellular)
   Genes: MetaCyc_GH9O_234_MONOMER

700. 2,3-dihydroxybenzoate:L-serine ligase (MNXR20335_i), EC 6.3.2.14
   3 H(+) + 6 diphosphate(3-) + 6 AMP + enterobactin <-> 6 ATP + 3 2,3-dihydroxybenzoate + 3 L-serine  (intracellular)
   Genes: MetaCyc_GH9O_2960_MONOMER or MetaCyc_GH9O_2968_MONOMER

701. MNXR21418_i, EC 2.7.7.80
   a carboxy-adenylated small subunit of molybdopterin synthase + diphosphate(3-) <-> a small subunit of molybdopterin synthase + ATP  (intracellular)

702. MNXR63502_i, EC 2.7.7.75
   H(+) + ATP + molybdopterin(3-) <-> diphosphate(3-) + adenylyl-molybdopterin  (intracellular)
   Genes: MetaCyc_GH9O_8_MONOMER

703. adenylyl-molybdopterin:molybdate molybdate transferase (AMP-forming) (MNXR61222_i), EC 2.10.1.1
   H(+) + molybdic acid + adenylyl-molybdopterin <-> 3 H(+) + AMP + H2O + MoO2-molybdopterin cofactor  (intracellular)
   Genes: MetaCyc_GH9O_2648_MONOMER

704. MNXR64146_i, EC 6.2.1.-
   diphosphate(3-) + AMP + a (R)-2-hydroxy straight chain 2,3,4-saturated fatty acyl CoA <-> CoA + ATP + a (R)-2-hydroxy straight chain 2,3,4-saturated fatty acid  (intracellular)

705. MNXR61616_i, EC 2.7.7.61
   2 H(+) + a citrate lyase apo-[acyl-carrier protein] + 2'-(5''-triphosphoribosyl)-3'-dephospho-CoA <-> diphosphate(3-) + a citrate lyase holo-[acyl-carrier protein]  (intracellular)
   Genes: MetaCyc_GH9O_2933_MONOMER

706. MNXR63945_i, EC 3.1.7.2
   H(+) + diphosphate(3-) + GTP <-> H(+) + guanosine 3'-diphosphate 5'-triphosphate + H2O  (intracellular)
   Genes: MetaCyc_GH9O_4632_MONOMER

707. MNXR37323_i, EC 6.2.1.-
   diphosphate(3-) + AMP + OPC8-CoA <-> CoA + ATP + 3-oxo-2-(cis-2'-pentenyl)-cyclopentane-1-octanoate  (intracellular)

708. MNXR61474_i, EC 1.8.4.12
   thioredoxin + a protein-L-methionine-(R)-S-oxide <-> thioredoxin disulfide + H2O + L-methionine zwitterion  (intracellular)
   Genes: MetaCyc_GH9O_2051_MONOMER

709. Formyl-L-methionyl peptide amidohydrolase (MNXR7342_i), EC 3.5.1.88
   H2O + formyl-L-methionyl peptide <-> H(+) + formate + methionyl peptide  (intracellular)
   Genes: MetaCyc_GH9O_4238_MONOMER

710. 2,3-diaminopropanoate ammonia-lyase (adding water; pyruvate-forming) (MNXR1428_i), EC 4.3.1.15
   H(+) + 3-amino-L-alanine + H2O <-> 2 NH4(+) + pyruvate  (intracellular)
   Genes: MetaCyc_GH9O_2503_MONOMER

711. MNXR61446_i, EC 1.1.2.5
   2 H(+) + 2 a reduced cytochrome c-553 + pyruvate <-> 2 an oxidized cytochrome c-553 + (R)-lactate  (intracellular)
   Genes: MetaCyc_GH9O_850_MONOMER or MetaCyc_GH9O_1622_MONOMER

712. MNXR61613_i, EC 2.7.3.9
   pyruvate + 3'-phospho-L-histidine <-> a [protein]-L-histidine + phosphoenolpyruvate  (intracellular)
   Genes: MetaCyc_GH9O_520_MONOMER

713. 3-mercaptopyruvate:cyanide sulfurtransferase (MNXR3449_i), EC 2.8.1.2
   H(+) + pyruvate + isothiocyanic acid <-> H(+) + 3-mercaptopyruvate + hydrogen cyanide  (intracellular)
   Genes: MetaCyc_GH9O_403_MONOMER

714. MNXR22557_i
   pyruvate + hydroxylamine <-> H2O + pyruvate oxime  (intracellular)

715. MNXR61854_i, EC 4.1.3.3
   pyruvate + N-acetyl-alpha-D-mannosamine <-> N-acetylneuraminate  (intracellular)
   Genes: MetaCyc_GH9O_4153_MONOMER

716. MNXR63875_i, EC 6.4.1.2
   a biotinylated [BCCP dimer] + malonyl-CoA <-> a carboxylated-biotinylated [BCCP dimer] + acetyl-CoA(4-)  (intracellular)

717. MNXR22346_i, EC 3.1.2.-
   H2O + 3-[(3aS,4S,5R,7aS)-5-hydroxy-7a-methyl-1-oxo-octahydro-1H-inden-4-yl]-3-oxopropanoyl-CoA <-> H(+) + 3-[(3aS,4S,5R,7aS)-5-hydroxy-7a-methyl-1-oxo-octahydro-1H-indene-4-carboxylate + acetyl-CoA(4-)  (intracellular)

718. MNXR20332_i, EC 5.3.3.8
   a cis-3-enoyl-CoA <-> a trans-2-enoyl-CoA  (intracellular)
   Genes: MetaCyc_GH9O_4929_MONOMER

719. MNXR61807_i, EC 3.4.24.-, 3.4.24.55, 3.4.24.76, 3.4.24.77
   H2O + protein polypeptide chain <-> a peptide  (intracellular)
   Genes: MetaCyc_GH9O_568_MONOMER or MetaCyc_GH9O_887_MONOMER or MetaCyc_GH9O_1288_MONOMER or MetaCyc_GH9O_1526_MONOMER or MetaCyc_GH9O_2045_MONOMER or MetaCyc_GH9O_4075_MONOMER or MetaCyc_GH9O_4186_MONOMER

720. ATP:protein phosphotransferase (MNXR59119_i), EC 2.7.1.13, 2.7.11.1, 2.7.11.10, 2.7.11.11, 2.7.11.12, 2.7.11.13, 2.7.11.17, 2.7.11.21, 2.7.11.22, 2.7.11.24, 2.7.11.25, 2.7.11.30, 2.7.11.8, 2.7.11.9, 2.7.12.1, 2.7.12.2
   ATP + protein polypeptide chain <-> a phosphoprotein + ADP  (intracellular)
   Genes: MetaCyc_GH9O_4945_MONOMER

721. Phosphoprotein phosphohydrolase (MNXR59120_i), EC 3.1.3.16
   H2O + a phosphoprotein <-> protein polypeptide chain + phosphate  (intracellular)
   Genes: MetaCyc_GH9O_3607_MONOMER

722. L-Leucyl-tRNA:protein leucyltransferase (MNXR59540_i), EC 2.3.2.6
   Leu-tRNA(Leu) + protein polypeptide chain <-> L-leucyl-protein + polynucleotide  (intracellular)
   Genes: MetaCyc_GH9O_2564_MONOMER

723. MNXR61873_i, EC 3.1.1.29
   H2O + N-substituted aminoacyl-tRNA <-> an N-substituted amino acid + polynucleotide  (intracellular)
   Genes: MetaCyc_GH9O_1441_MONOMER

724. MNXR63853_i
   polynucleotide <-> tRNA containing 5,6-dihydrouridine  (intracellular)
   Genes: MetaCyc_GH9O_840_MONOMER or MetaCyc_GH9O_4208_MONOMER or MetaCyc_GH9O_5215_MONOMER

725. MNXR63856_i
   sn-glycerol 1-phosphate(2-) + a diacylglycerol prolipoprotein <-> a prolipoprotein + sn-glycerol 3-phosphate(2-)  (intracellular)
   Genes: MetaCyc_GH9O_3724_MONOMER

726. MNXR63889_i
   H(+) + ADP + 3-(3-sn-phosphatidyl)-sn-glycerol 1-phosphate <-> ATP + sn-glycerol 3-phosphate(2-)  (intracellular)
   Genes: MetaCyc_GH9O_881_MONOMER

727. UDP-N-acetylmuramoyl-L-alanyl-D-glutamyl-6-carboxy-L-lysyl-D-alanyl-D-alanine carboxypeptidase (MNXR60968_i), EC 3.4.17.8
   D-alanine zwitterion + UDP-N-acetylmuramoyl-L-alanyl-D-glutamyl-meso-2,6-diaminoheptanedioate-D-alanine(4-) <-> UDP-N-acetylmuramoyl-L-alanyl-D-glutamyl-6-carboxy-L-lysyl-D-alanyl-D-alanine + H2O  (intracellular)
   Genes: MetaCyc_GH9O_1039_MONOMER or MetaCyc_GH9O_4106_MONOMER

728. MNXR62278_i, EC 3.4.16.4
   H(+) + a peptidoglycan with D,D cross-link (S. aureus) + 4 D-alanine zwitterion + Undecaprenyl diphosphate <-> 2 a peptidoglycan dimer (S. aureus) + 3 H2O  (intracellular)
   Genes: MetaCyc_GH9O_1039_MONOMER or MetaCyc_GH9O_4106_MONOMER

729. MNXR62348_i, EC 3.4.16.4
   a peptidoglycan dimer (meso-diaminopimelate containing) + 2 H2O <-> a peptidoglycan with D,D cross-links (meso-diaminopimelate containing) + 2 D-alanine zwitterion + Undecaprenyl diphosphate  (intracellular)
   Genes: MetaCyc_GH9O_1039_MONOMER or MetaCyc_GH9O_4106_MONOMER

730. MNXR62358_i, EC 3.4.16.4
   H(+) + a peptidoglycan with D,D cross-link (E. faecium) + 4 D-alanine zwitterion + Undecaprenyl diphosphate <-> 2 a peptidoglycan dimer (E. faeciums) + 3 H2O  (intracellular)
   Genes: MetaCyc_GH9O_1039_MONOMER or MetaCyc_GH9O_4106_MONOMER

731. MNXR19851_i, EC 3.4.16.4
   D-alanine zwitterion + a N-acetylglucosamine--N-acetylmuramyl-(tetrapeptide) pyrophosphoryl-undecaprenol <-> a lipid II + H2O  (intracellular)
   Genes: MetaCyc_GH9O_1039_MONOMER or MetaCyc_GH9O_4106_MONOMER